No description (dengxiao01/model_contorl): Arginine and proline metabolism
Organism: Borreliella burgdorferi B31
3 reactions and 3 genes.
The model file names no subsystems; reactions are grouped by the subsystem or pathway that their identifiers have in BiGG, VMH, KEGG or MetaCyc, so a group may be only a fragment of its pathway.

1. mnxr102137, EC 2.1.3.3, 2.1.3.6
   carbamoyl phosphate + L-ornithine <-> H(+) + L-citrulline + phosphate  (generic compartment 1)
   Genes: arcB;BB_0842

2. mnxr154721, EC 3.5.3.15, 3.5.3.6
   NH4(+) + L-citrulline <-> L-arginine + H2O  (generic compartment 1)
   Genes: arcA;BB_0841

3. mnxr188451, EC 2.4.2.28
   S-methyl-5'-thioadenosine + phosphate <-> S-methyl-5-thio-alpha-D-ribose 1-phosphate + adenine  (generic compartment 1)
   Genes: BB_0467

Genes: arcB;BB_0842, arcA;BB_0841, BB_0467